One subsystem of AGORA2 Escherichia coli IAI1, a genome-scale metabolic model of Escherichia coli IAI1, version 2.01: 3 reactions and 3 genes.

1. 2-Isopentenyl-diphosphate:ATP delta2-isopentenyltransferase
   ATP + Dimethylallyl diphosphate + H+ <-> Isopentenyladenosine-5-triphosphate + Diphosphate  (cytosol)
   Genes: WP_000764731.1 or ECIAI1_RS16655

2. O-Acetyl-L-serine acetate-lyase (adding N6-substituted adenine)
   O-Acetyl-L-serine + trans-Zeatin <-> Acetate + H+ + Lupinate  (cytosol)
   Genes: WP_001109199.1

3. 2-Isopentenyl-diphosphate:ADP delta2-isopentenyltransferase
   ADP + Dimethylallyl diphosphate + H+ <-> Isopnetenyladenosine-5-diphosphate + Diphosphate  (cytosol)
   Genes: ECIAI1_RS16655 or WP_000764731.1

Genes: WP_000764731.1, ECIAI1_RS16655, WP_001109199.1

Subsystem: Zeatin biosynthesis